One subsystem of EMBL GEMs Arthrobacter crystallopoietes BAB 32, a genome-scale metabolic model of Arthrobacter crystallopoietes BAB 32: 4 reactions and 1 gene.
The model file names no subsystems; reactions are grouped by the subsystem or pathway that their identifiers have in BiGG, VMH, KEGG or MetaCyc, so a group may be only a fragment of its pathway.

- ATP + 9 CoA + 7 FAD + 8 H2O + 8 NAD+ + Octadecenoate (n-C18:1) -> 9 Acetyl-CoA + AMP + 7 FADH2 + 8 H+ + 8 NADH + Diphosphate in the cytosol. FAO10, no gene assigned.
- ATP + 8 CoA + 6 FAD + 7 H2O + Hexadecenoate (n-C16:1) + 7 NAD+ -> 8 Acetyl-CoA + AMP + 6 FADH2 + 7 H+ + 7 NADH + Diphosphate in the cytosol. FAO11, no gene assigned.
- ATP + 9 CoA + 8 FAD + 8 H2O + 8 NAD+ + Octadecanoate (n-C18:0) -> 9 Acetyl-CoA + AMP + 8 FADH2 + 8 H+ + 8 NADH + Diphosphate in the cytosol. Fatty acid oxidation (octadecanoate), no gene assigned.
- Dodecanoate (n-C12:0) + 3 H+ + Malonyl-CoA + 2 NADPH -> CO2 + CoA + H2O + 2 NADP+ + Tetradecanoate (n-C14:0) in the cytosol. Fatty acid synthase  n C140 (EC 2.3.1.85), encoded by WP_005266825.1.

Subsystem: Fatty Acid Metabolism